1496.3076.PATRIC.KEGGprot.bhi (csbl/cdifficile_diet_interactions): Biotin metabolism
Organism: an organism or community that the file does not name
3 reactions and 4 genes.
The model file names no subsystems; reactions are grouped by the subsystem or pathway that their identifiers have in BiGG, VMH, KEGG or MetaCyc, so a group may be only a fragment of its pathway.
Identifiers like sgl:SG1466 are KEGG genes, often of other species, which seem to stand in for this genome's matching genes.

- 7-8-Diaminononanoate + ATP + CO2 => Dethiobiotin + ADP + Phosphate + 3 H+ in the cytosol. 7,8-Diaminononanoate:carbon-dioxide cyclo-ligase (EC 6.3.3.3), encoded by sgl:SG1466.
- BIOT + ATP => Biotinyl-5-AMP + PPi in the cytosol. Biotin:CoA ligase (AMP-forming) (EC 6.2.1.11, 6.3.4.10, 6.3.4.11), encoded by hwc:Hqrw_3305 or cdf:CD630_35580 or dga:DEGR_01000.
- Apo-[carboxylase] + Biotinyl-5-AMP <=> Holo-[carboxylase] + AMP + 2 H+ in the cytosol. Biotinyl-5'-AMP:apo-[carboxylase] ligase (AMP-forming) (EC 6.3.4.10, 6.3.4.11, 6.3.4.15), encoded by hwc:Hqrw_3305 or cdf:CD630_35580 or dga:DEGR_01000.

Genes: sgl:SG1466, hwc:Hqrw_3305, cdf:CD630_35580, dga:DEGR_01000